# Cardiolipin Biosynthesis CL(18:0/22:5(7Z,10Z,13Z,16Z,19Z)/22:5(4Z,7Z,10Z,13Z,16Z)/20:2(11Z,14Z)) (SMP0651486)

Organism: Rattus norvegicus
Category: Metabolite Pathway / Metabolic

## Description
Cardiolipin (CL) is an important component of the inner mitochondrial membrane where it constitutes about 20% of the total lipid composition. It is essential for the optimal function of numerous enzymes that are involved in mitochondrial energy metabolism (Wikipedia). Cardiolipin biosynthesis occurs mainly in the mitochondria, but there also exists an alternative synthesis route for CDP-diacylglycerol that takes place in the endoplasmic reticulum. This second route may supplement this pathway. All membrane-localized enzymes are coloured dark green in the image. First, dihydroxyacetone phosphate (or glycerone phosphate) from glycolysis is used by the cytosolic enzyme glycerol-3-phosphate dehydrogenase [NAD(+)] to synthesize sn-glycerol 3-phosphate. Second, the mitochondrial outer membrane enzyme glycerol-3-phosphate acyltransferase esterifies an acyl-group to the sn-1 position of sn-glycerol 3-phosphate to form 1-acyl-sn-glycerol 3-phosphate (lysophosphatidic acid or LPA). Third, the enzyme 1-acyl-sn-glycerol-3-phosphate acyltransferase converts LPA into phosphatidic acid (PA or 1,2-diacyl-sn-glycerol 3-phosphate) by esterifying an acyl-group to the sn-2 position of the glycerol backbone. PA is then transferred to the inner mitochondrial membrane to continue cardiolipin synthesis. Fourth, magnesium-dependent phosphatidate cytidylyltransferase catalyzes the conversion of PA into CDP-diacylglycerol. Fifth, CDP-diacylglycerol--glycerol-3-phosphate 3-phosphatidyltransferase synthesizes phosphatidylglycerophosphate (PGP). Sixth, phosphatidylglycerophosphatase and protein-tyrosine phosphatase dephosphorylates PGP to form phosphatidylglycerol (PG). Last, cardiolipin synthase catalyzes the synthesis of cardiolipin by transferring a phosphatidyl group from a second CDP-diacylglycerol to PG. It requires a divalent metal cation cofactor.

## References
PMID 15057822, PMID 22673903, PMID 15489334, PMID 15632090